One subsystem of Nostoc_sp__PCC_7107_net_KBase_model (jackmeersman/ComputationalBiologyResearch), a genome-scale metabolic model of Nostoc sp. PCC 7107: 3 reactions and 1 gene.
The model file names no subsystems; reactions are grouped by the subsystem or pathway that their identifiers have in BiGG, VMH, KEGG or MetaCyc, so a group may be only a fragment of its pathway.

1. 4-hydroxy-5-phenyltetrahydro-1,3-oxazin-2-one:NAD+ oxidoreductase, EC 1.1.1.1
   NAD + 4-Hydroxy-5-phenyltetrahydro-1,3-oxazin-2-one ⇌ NADH + H+ + 5-Phenyl-1,3-oxazinane-2,4-dione  (cytosol_0)
   Genes: kb|g.26316.CDS.5570

2. alcophosphamide:NAD+ oxidoreductase, EC 1.1.1.1
   NADH + H+ + Aldophosphamide ⇌ NAD + Alcophosphamide  (cytosol_0)
   Genes: kb|g.26316.CDS.5570

3. 2-phenyl-1,3-propanediol monocarbamate:NAD+ oxidoreductase, EC 1.1.1.1
   NAD + 2-Phenyl-1,3-propanediol monocarbamate ⇌ NADH + H+ + 3-Carbamoyl-2-phenylpropionaldehyde  (cytosol_0)
   Genes: kb|g.26316.CDS.5570

Subsystem: Drug metabolism - cytochrome P450